One subsystem of SRR9206366.asm1 (Gibbons-Lab/2021_microbiome_course_data), a genome-scale metabolic model of an organism or community that the file does not name: 4 reactions and 3 genes.
The model file names no subsystems; reactions are grouped by the subsystem or pathway that their identifiers have in BiGG, VMH, KEGG or MetaCyc, so a group may be only a fragment of its pathway.

1. Geranylgeranyltranstransferase, EC 2.5.1.81
   Geranylgeranyl diphosphate + Isopentenyl diphosphate -> All trans Pentaprenyl diphosphate + Diphosphate  (cytosol)
   Genes: k141_32_117 or k141_50_297

2. Trans pentaprenyltranstransferase, EC 2.5.1.-
   Isopentenyl diphosphate + All trans Pentaprenyl diphosphate -> All trans Hexaprenyl diphosphate + Diphosphate  (cytosol)
   Genes: k141_50_297

3. MECDPDH4E
   2-C-methyl-D-erythritol 2,4-cyclodiphosphate + Reduced ferredoxin + H+ <-> Oxidized ferredoxin + 1-hydroxy-2-methyl-2-(E)-butenyl 4-diphosphate + H2O  (cytosol)
   Genes: k141_32_126

4. 2C-methyl-D-erythritol 2,4 cyclodiphosphate dehydratase
   2-C-methyl-D-erythritol 2,4-cyclodiphosphate + Nicotinamide adenine dinucleotide phosphate - reduced -> 1-hydroxy-2-methyl-2-(E)-butenyl 4-diphosphate + H2O + Nicotinamide adenine dinucleotide phosphate  (cytosol)
   Genes: k141_32_126

Genes: k141_32_117, k141_50_297, k141_32_126

Subsystem: Terpenoid backbone biosynthesis